EMBL GEMs Nitrospira cf moscoviensis SBR1015: genome-scale metabolic model of Nitrospira cf moscoviensis SBR1015
Built automatically with CarveMe from the RefSeq genome (Machado et al. 2018, PMID 30192979).

The model has 1290 reactions, 992 metabolites and 537 genes. Metabolites by compartment: cytosol 735, periplasm 149, extracellular space 108.
The model file names no subsystems; reactions are grouped by the subsystem or pathway that their identifiers have in BiGG, VMH, KEGG or MetaCyc, so a group may be only a fragment of its pathway.

Subsystems (reactions, genes):
- Cell Envelope Biosynthesis: 123, 38
- Glycerophospholipid metabolism: 117, 15
- Exchange and demand reactions: 110, 0
- Cofactor and Prosthetic Group Biosynthesis: 108, 81
- Transport, Inner Membrane: 87, 29
- Nucleotide Salvage Pathway: 55, 31
- Membrane Lipid Metabolism: 54, 18
- Lipopolysaccharide Biosynthesis / Recycling: 53, 22
- Transport, Outer Membrane Porin: 47, 4
- Alternate Carbon Metabolism: 46, 31
- Transport: 31, 23
- Inorganic Ion Transport and Metabolism: 26, 18
- Murein Recycling: 23, 15
- Purine and Pyrimidine Biosynthesis: 23, 21
- Glycolysis / Gluconeogenesis: 22, 24
- Arginine and proline metabolism: 20, 18
- Transport, extracellular: 20, 9
- Reactions with no subsystem: 17, 9
- Valine, leucine, and isoleucine metabolism: 15, 11
- Tyrosine, Tryptophan, and Phenylalanine Metabolism: 14, 16
- Cysteine Metabolism: 13, 17
- Threonine and Lysine Metabolism: 12, 11
- Folate Metabolism: 11, 9
- Pentose phosphate pathway: 11, 10
- Methionine Metabolism: 10, 6
- Oxidative Phosphorylation: 10, 11
- Transport, Outer Membrane: 9, 3
- Amino Acid Metabolism: 9, 6
- Histidine metabolism: 9, 8
- Murein Biosynthesis: 9, 6
- Glycine and Serine Metabolism: 8, 10
- Vitamins and Cofactor Biosynthesis: 8, 6
- Aromatic Compounds Degradation, B Ketoadipate pathway: 7, 4
- Citric Acid Cycle: 7, 10
- Pyruvate metabolism: 7, 6
- Alanine and Aspartate Metabolism: 7, 11
- Lysine metabolism: 6, 3
- Nitrogen metabolism: 6, 4
- Amino acids and related molecules: 6, 4
- 4 hydroxyphenylacetate catabolism: 5, 1
- Carbohydrates and related molecules: 5, 2
- Nucleotide Metabolism: 4, 6
- Methylglyoxal Metabolism: 4, 3
- Fatty Acid Metabolism: 4, 1
- Central Metabolism: 4, 7
- NAD Metabolism: 4, 3
- Fatty Acid Degradation: 3, 2
- Membrane bioenergetics: 3, 1
- Fatty acid activation: 3, 1
- Glutamate metabolism: 3, 4
- Glyoxylate and dicarboxylate metabolism: 3, 3
- Glycine, serine, alanine, and threonine metabolism: 3, 2
- Anaplerotic Reactions: 3, 4
- Tyrosine metabolism: 2, 0
- Nucleotides: 2, 3
- Glycerolipid metabolism: 2, 2
- Sulfur metabolism: 2, 1
- Butanoate metabolism: 2, 3
- Pyrimidine metabolism: 2, 3
- Folate biosynthesis: 2, 1
- Riboflavin metabolism: 2, 1
- Polyprenyl Metabolism: 2, 1
- Phosphate and sulfur: 2, 0
- Energy Metabolism: 2, 1
- Glycine, serine and threonine metabolism: 2, 2
- Glyoxylate Metabolism: 2, 2
- Biomass and maintenance functions: 2, 2
- TCA cycle: 2, 2
- Gluconeogenesis: 2, 0
- Respiration: 2, 2
- Benzoate degradation: 1, 2
- Aminosugars metabolism: 1, 0
- Propanoate metabolism: 1, 1
- Pyruvate Met: 1, 1
- Stickland Reaction: 1, 1
- Redox Metabolism: 1, 2
- Coenzymes and prosthetic groups: 1, 1
- UTP/CTP de novo Synthesis: 1, 0
- Galactose metabolism: 1, 1
- One carbon pool by folate: 1, 1
- Glutathione metabolism: 1, 1
- Anaplerotic Pathway: 1, 0
- Respiratory chain: 1, 1
- 1 2 Propanediol Catabolism: 1, 0
- Wood Ljungadhl Pathway: 1, 2
- Other: 1, 0
- Photorespiration/Glyoxylate Degredation: 1, 1
- Aromatic Acid Breakdown: 1, 1
- Nucleotides and nucleic acids: 1, 3
- Fructose and mannose metabolism: 1, 1
- Secondary transporters: 1, 0
- Cofactor Metabolism: 1, 0
- Alanine, aspartate and glutamate metabolism: 1, 1
- Lipopolysaccharide biosynthesis: 1, 1
- Cofactor and Prosthetic Group Metabolism: 1, 2
- Thiamine metabolism: 1, 1
- Tryptophan metabolism: 1, 1
- Aminosugar metabolism: 1, 1
- UREA CYCLE: 1, 3

Biomass reaction Biomass reaction: 0.000215957 10-Formyltetrahydrofolate + 0.497466 L-Alanine + 0.000215957 S-Adenosyl-L-methionine + 0.286451 L-Arginine + 0.233442 L-Asparagine + 0.233442 L-Aspartate + 52.4155 ATP + 0.00504062 Calcium + 0.00504062 Chloride + 0.000557809 Coenzyme A + 9.68419e-05 Co2+ + 0.129292 CTP + 0.000686609 Cu2+ + 0.0886878 L-Cysteine + 0.0253397 DATP + 0.0261638 DCTP + 0.0261638 DGTP + 0.0253397 DTTP + 0.000215957 Flavin adenine dinucleotide oxidized + 0.00650293 Fe2+ + 0.00756142 Fe3+ + 0.254849 L-Glutamine + 0.254849 L-Glutamate + 0.59329 Glycine + 0.208303 GTP + 47.0666 H2O + 0.0917461 L-Histidine + 0.281354 L-Isoleucine + 0.189029 Potassium + 0.436303 L-Leucine + 0.332324 L-Lysine + 0.148832 L-Methionine + 0.00840103 Magnesium + 0.000215957 5,10-Methylenetetrahydrofolate + 0.000669178 Mn2+ + 9.68419e-05 Menaquinol 8 + 0.00177318 Nicotinamide adenine dinucleotide + 0.000432883 Nicotinamide adenine dinucleotide phosphate + 0.179414 L-Phenylalanine + 0.214074 L-Proline + 0.000215957 Pyridoxal 5'-phosphate + 0.000215957 Riboflavin + 0.208977 L-Serine + 0.004201 Sulfate + 0.000215957 5,6,7,8-Tetrahydrofolate + 0.000215957 Thiamine diphosphate + 0.245675 L-Threonine + 0.0550478 L-Tryptophan + 0.133541 L-Tyrosine + 0.0968419 Undecaprenyl-diphospho-N-acetylmuramoyl-(N-acetylglucosamine)-L-ala-D-glu-meso-2,6-diaminopimeloyl-D-ala-D-ala + 0.139553 UTP + 0.409798 L-Valine + 0.000330231 Zinc => 52.2462 ADP + 52.2462 H+ + 52.242 Phosphate + 0.749462 Diphosphate